Methane metabolism in Faecalibacterium prausnitzii
Subsystem of Faecalibacterium_prausnitzii_A2-165_SEED_model (Waschina/gapseqEval), a genome-scale metabolic model of Faecalibacterium prausnitzii. It holds 3 reactions and 6 genes.
The model file names no subsystems; reactions are grouped by the subsystem or pathway that their identifiers have in BiGG, VMH, KEGG or MetaCyc, so a group may be only a fragment of its pathway.

1. ATP:D-fructose-6-phosphate 1-phosphotransferase, EC 2.7.1.11
   ATP + D-fructose-6-phosphate ⇌ ADP + H+ + D-fructose-1,6-bisphosphate  (cytosol_0)
   Genes: fig|411483.3.peg.1740 or fig|411483.3.peg.2749 or fig|411483.3.peg.1739

2. D-Fructose-1,6-bisphosphate 1-phosphohydrolase, EC 3.1.3.11
   H2O + D-fructose-1,6-bisphosphate → Phosphate + D-fructose-6-phosphate  (cytosol_0)
   Genes: fig|411483.3.peg.2711 or fig|411483.3.peg.391

3. D fructose 1 6 bisphosphate D glyceraldehyde 3 phosphate lyase glycerone phosphate forming, EC 4.1.2.13
   D-fructose-1,6-bisphosphate ⇌ Glycerone-phosphate + Glyceraldehyde3-phosphate  (cytosol_0)
   Genes: fig|411483.3.peg.2389